MetaCyc:sucrose biosynthesis I (from photosynthesis) in an organism or community that the file does not name
Subsystem of Model Exported from COBRA Toolbox (emilpaulitz/PCM), a genome-scale metabolic model of an organism or community that the file does not name. It holds 19 reactions and 9 genes.

1. D-Fructose-1,6-bisphosphate 1-phosphohydrolase (R00762), EC 3.1.3.11
   H2O, water + Fructose 1,6-bisphosphate + 4.18033 prot_G00703 → Orthophosphate + 2 H+, proton + D-Fructose 6-phosphate  (chloroplast)
   Genes: ATN13_3G49640

2. D-glyceraldehyde-3-phosphate:NAD+ oxidoreductase (phosphorylating) (reversible) (R01061_REV_EXP_1), EC 1.2.1.12, 1.2.1.59
   NADH + H+, proton + 3-Phospho-D-glyceroyl phosphate + 0.140667 prot_G00273 → Orthophosphate + Glyceraldehyde 3-phosphate + NAD+  (chloroplast)
   Genes: ATN13_1G25120

3. D-glyceraldehyde-3-phosphate:NAD+ oxidoreductase (phosphorylating) (R01061_EXP_1), EC 1.2.1.12, 1.2.1.59
   Orthophosphate + Glyceraldehyde 3-phosphate + NAD+ + 0.0862292 prot_G00273 → NADH + H+, proton + 3-Phospho-D-glyceroyl phosphate  (chloroplast)
   Genes: ATN13_1G25120

4. D-glyceraldehyde-3-phosphate:NAD+ oxidoreductase (phosphorylating) (reversible) (R01061_REV_EXP_2), EC 1.2.1.12, 1.2.1.59
   NADH + H+, proton + 3-Phospho-D-glyceroyl phosphate + 0.140475 prot_G00154 → Orthophosphate + Glyceraldehyde 3-phosphate + NAD+  (chloroplast)
   Genes: ATN13_1G71700

5. D-glyceraldehyde-3-phosphate:NAD+ oxidoreductase (phosphorylating) (R01061_EXP_2), EC 1.2.1.12, 1.2.1.59
   Orthophosphate + Glyceraldehyde 3-phosphate + NAD+ + 0.0861111 prot_G00154 → NADH + H+, proton + 3-Phospho-D-glyceroyl phosphate  (chloroplast)
   Genes: ATN13_1G71700

6. D-fructose-1,6-bisphosphate D-glyceraldehyde-3-phosphate-lyase (glycerone-phosphate-forming) (reversible) (R01068_REV_EXP_1), EC 4.1.2.13
   4 H+, proton + glycerone phosphate + Glyceraldehyde 3-phosphate + 1.22417 prot_G00580 → Fructose 1,6-bisphosphate  (chloroplast)
   Genes: ATN13_2G10240

7. D-fructose-1,6-bisphosphate D-glyceraldehyde-3-phosphate-lyase (glycerone-phosphate-forming) (R01068_EXP_1), EC 4.1.2.13
   Fructose 1,6-bisphosphate + 0.151835 prot_G00580 → 4 H+, proton + glycerone phosphate + Glyceraldehyde 3-phosphate  (chloroplast)
   Genes: ATN13_2G10240

8. D-fructose-1,6-bisphosphate D-glyceraldehyde-3-phosphate-lyase (glycerone-phosphate-forming) (reversible) (R01068_REV_EXP_2), EC 4.1.2.13
   4 H+, proton + glycerone phosphate + Glyceraldehyde 3-phosphate + 1.24111 prot_G00456 → Fructose 1,6-bisphosphate  (chloroplast)
   Genes: ATN13_2G21250

9. D-fructose-1,6-bisphosphate D-glyceraldehyde-3-phosphate-lyase (glycerone-phosphate-forming) (R01068_EXP_2), EC 4.1.2.13
   Fructose 1,6-bisphosphate + 0.153936 prot_G00456 → 4 H+, proton + glycerone phosphate + Glyceraldehyde 3-phosphate  (chloroplast)
   Genes: ATN13_2G21250

10. D-fructose-1,6-bisphosphate D-glyceraldehyde-3-phosphate-lyase (glycerone-phosphate-forming) (reversible) (R01068_REV_EXP_3), EC 4.1.2.13
   4 H+, proton + glycerone phosphate + Glyceraldehyde 3-phosphate + 1.24274 prot_G01052 → Fructose 1,6-bisphosphate  (chloroplast)
   Genes: ATN13_4G46090

11. D-fructose-1,6-bisphosphate D-glyceraldehyde-3-phosphate-lyase (glycerone-phosphate-forming) (R01068_EXP_3), EC 4.1.2.13
   Fructose 1,6-bisphosphate + 0.154139 prot_G01052 → 4 H+, proton + glycerone phosphate + Glyceraldehyde 3-phosphate  (chloroplast)
   Genes: ATN13_4G46090

12. ATP:3-phospho-D-glycerate 1-phosphotransferase (reversible) (R01512_REV_EXP_1), EC 2.7.2.3
   Adenosine 5-diphosphate + 3-Phospho-D-glyceroyl phosphate + 0.00435667 prot_G00258 → Adenosine 5-triphosphate + 3-Phosphoglycerate  (chloroplast)
   Genes: ATN13_1G50940

13. ATP:3-phospho-D-glycerate 1-phosphotransferase (R01512_EXP_1), EC 2.7.2.3
   Adenosine 5-triphosphate + 3-Phosphoglycerate + 0.135432 prot_G00258 → Adenosine 5-diphosphate + 3-Phospho-D-glyceroyl phosphate  (chloroplast)
   Genes: ATN13_1G50940

14. ATP:3-phospho-D-glycerate 1-phosphotransferase (reversible) (R01512_REV_EXP_2), EC 2.7.2.3
   Adenosine 5-diphosphate + 3-Phospho-D-glyceroyl phosphate + 0.00436606 prot_G00803 → Adenosine 5-triphosphate + 3-Phosphoglycerate  (chloroplast)
   Genes: ATN13_3G21670

15. ATP:3-phospho-D-glycerate 1-phosphotransferase (R01512_EXP_2), EC 2.7.2.3
   Adenosine 5-triphosphate + 3-Phosphoglycerate + 0.135724 prot_G00803 → Adenosine 5-diphosphate + 3-Phospho-D-glyceroyl phosphate  (chloroplast)
   Genes: ATN13_3G21670

16. UDP-glucose:D-fructose-6-phosphate 2-alpha-D-glucosyltransferase (R00766), EC 2.4.1.14
   UDP-Glucose + D-Fructose 6-phosphate + 0.447201 prot_standard → Uridine diphosphate + H+, proton + Sucrose 6'-phosphate  (chloroplast)
   Note: Evidence and GPR from Uniprot or BRENDA

17. sucrose-6F-phosphate phosphohydrolase (R00805), EC 3.1.3.24
   H2O, water + Sucrose 6'-phosphate + 0.447201 prot_standard → Orthophosphate + 2 H+, proton + Sucrose  (chloroplast)
   Note: Evidence and GPR from Uniprot or BRENDA

18. alpha-D-Glucose 6-phosphate ketol-isomerase (reversible) (R02740_REV), EC 5.3.1.9
   D-Fructose 6-phosphate + 0.0239154 prot_G01160 → alpha-D-Glucose 6-phosphate  (chloroplast)
   Genes: ATN13_4G31630

19. alpha-D-Glucose 6-phosphate ketol-isomerase (R02740), EC 5.3.1.9
   alpha-D-Glucose 6-phosphate + 0.00466817 prot_G01160 → D-Fructose 6-phosphate  (chloroplast)
   Genes: ATN13_4G31630

Genes: ATN13_3G49640, ATN13_1G25120, ATN13_1G71700, ATN13_2G10240, ATN13_2G21250, ATN13_4G46090, ATN13_1G50940, ATN13_3G21670, ATN13_4G31630